Transport, mitochondrial in Mus musculus (part 7 of 9)
Subsystem of Mus musculus (SchroederLabWSU/ecMMU1868-TPS), a genome-scale metabolic model of Mus musculus. It holds 1583 reactions and 54 genes.

- C20:4 Carnitine [mitochondrion] + L-Carnitine [cytoplasm] + 4.52644 prot_Q9Z306 [cytoplasm] => C20:4 Carnitine [cytoplasm] + L-Carnitine [mitochondrion]. HMR 2757, encoded by Slc22a4.
- C20:4 Carnitine [cytoplasm] + L-Carnitine [mitochondrion] + 3.09369 prot_Q810T7 [cytoplasm] => C20:4 Carnitine [mitochondrion] + L-Carnitine [cytoplasm]. HMR 2757 (reversible), encoded by Slc22a30.
- C20:4 Carnitine [mitochondrion] + L-Carnitine [cytoplasm] + 3.09369 prot_Q810T7 [cytoplasm] => C20:4 Carnitine [cytoplasm] + L-Carnitine [mitochondrion]. HMR 2757, encoded by Slc22a30.
- C20:4 Carnitine [cytoplasm] + L-Carnitine [mitochondrion] + 13.5719 prot_Q8VDE6 [cytoplasm] => C20:4 Carnitine [mitochondrion] + L-Carnitine [cytoplasm]. HMR 2757 (reversible), encoded by Slc22a26.
- C20:4 Carnitine [mitochondrion] + L-Carnitine [cytoplasm] + 13.5719 prot_Q8VDE6 [cytoplasm] => C20:4 Carnitine [cytoplasm] + L-Carnitine [mitochondrion]. HMR 2757, encoded by Slc22a26.
- C20:4 Carnitine [cytoplasm] + L-Carnitine [mitochondrion] + 1.24268 prot_Q8BWE8 [cytoplasm] => C20:4 Carnitine [mitochondrion] + L-Carnitine [cytoplasm]. HMR 2757 (reversible), encoded by Slc22a28.
- C20:4 Carnitine [mitochondrion] + L-Carnitine [cytoplasm] + 1.24268 prot_Q8BWE8 [cytoplasm] => C20:4 Carnitine [cytoplasm] + L-Carnitine [mitochondrion]. HMR 2757, encoded by Slc22a28.
- C20:4 Carnitine [cytoplasm] + L-Carnitine [mitochondrion] + 3.94468 prot_Q76M72 [cytoplasm] => C20:4 Carnitine [mitochondrion] + L-Carnitine [cytoplasm]. HMR 2757 (reversible), encoded by Slc22a27.
- C20:4 Carnitine [mitochondrion] + L-Carnitine [cytoplasm] + 3.94468 prot_Q76M72 [cytoplasm] => C20:4 Carnitine [cytoplasm] + L-Carnitine [mitochondrion]. HMR 2757, encoded by Slc22a27.
- C20:4 Carnitine [cytoplasm] + L-Carnitine [mitochondrion] + 1.49338 prot_A0JNU1 [cytoplasm] => C20:4 Carnitine [mitochondrion] + L-Carnitine [cytoplasm]. HMR 2757 (reversible), encoded by Slc22a29.
- C20:4 Carnitine [mitochondrion] + L-Carnitine [cytoplasm] + 1.49338 prot_A0JNU1 [cytoplasm] => C20:4 Carnitine [cytoplasm] + L-Carnitine [mitochondrion]. HMR 2757, encoded by Slc22a29.
- C20:4 Carnitine [cytoplasm] + L-Carnitine [mitochondrion] + 25.5549 prot_A0A3B2WB35 [cytoplasm] => C20:4 Carnitine [mitochondrion] + L-Carnitine [cytoplasm]. HMR 2757 (reversible), encoded by Slc22a1.
- C20:4 Carnitine [mitochondrion] + L-Carnitine [cytoplasm] + 25.5549 prot_A0A3B2WB35 [cytoplasm] => C20:4 Carnitine [cytoplasm] + L-Carnitine [mitochondrion]. HMR 2757, encoded by Slc22a1.
- C20:4 Carnitine [cytoplasm] + L-Carnitine [mitochondrion] + 5.36892 prot_Q7TPW6 [cytoplasm] => C20:4 Carnitine [mitochondrion] + L-Carnitine [cytoplasm]. HMR 2757 (reversible), encoded by Slc25a20.
- C20:4 Carnitine [mitochondrion] + L-Carnitine [cytoplasm] + 5.36892 prot_Q7TPW6 [cytoplasm] => C20:4 Carnitine [cytoplasm] + L-Carnitine [mitochondrion]. HMR 2757, encoded by Slc25a20.
- C20:4 Carnitine [cytoplasm] + L-Carnitine [mitochondrion] + 0.415778 prot_Q8BL03 [cytoplasm] => C20:4 Carnitine [mitochondrion] + L-Carnitine [cytoplasm]. HMR 2757 (reversible), encoded by Slc25a29.
- C20:4 Carnitine [mitochondrion] + L-Carnitine [cytoplasm] + 0.415778 prot_Q8BL03 [cytoplasm] => C20:4 Carnitine [cytoplasm] + L-Carnitine [mitochondrion]. HMR 2757, encoded by Slc25a29.
- Ocosatetraenoylcarnitine [cytoplasm] + L-Carnitine [mitochondrion] + 7.81775 prot_Q8VCA0 [cytoplasm] => Ocosatetraenoylcarnitine [mitochondrion] + L-Carnitine [cytoplasm]. HMR 2760 (reversible), encoded by Slc22a19.
- Ocosatetraenoylcarnitine [mitochondrion] + L-Carnitine [cytoplasm] + 7.81775 prot_Q8VCA0 [cytoplasm] => Ocosatetraenoylcarnitine [cytoplasm] + L-Carnitine [mitochondrion]. HMR 2760, encoded by Slc22a19.
- Ocosatetraenoylcarnitine [cytoplasm] + L-Carnitine [mitochondrion] + 4.52644 prot_Q9Z306 [cytoplasm] => Ocosatetraenoylcarnitine [mitochondrion] + L-Carnitine [cytoplasm]. HMR 2760 (reversible), encoded by Slc22a4.
- Ocosatetraenoylcarnitine [mitochondrion] + L-Carnitine [cytoplasm] + 4.52644 prot_Q9Z306 [cytoplasm] => Ocosatetraenoylcarnitine [cytoplasm] + L-Carnitine [mitochondrion]. HMR 2760, encoded by Slc22a4.
- Ocosatetraenoylcarnitine [cytoplasm] + L-Carnitine [mitochondrion] + 3.09369 prot_Q810T7 [cytoplasm] => Ocosatetraenoylcarnitine [mitochondrion] + L-Carnitine [cytoplasm]. HMR 2760 (reversible), encoded by Slc22a30.
- Ocosatetraenoylcarnitine [mitochondrion] + L-Carnitine [cytoplasm] + 3.09369 prot_Q810T7 [cytoplasm] => Ocosatetraenoylcarnitine [cytoplasm] + L-Carnitine [mitochondrion]. HMR 2760, encoded by Slc22a30.
- Ocosatetraenoylcarnitine [cytoplasm] + L-Carnitine [mitochondrion] + 13.5719 prot_Q8VDE6 [cytoplasm] => Ocosatetraenoylcarnitine [mitochondrion] + L-Carnitine [cytoplasm]. HMR 2760 (reversible), encoded by Slc22a26.
- Ocosatetraenoylcarnitine [mitochondrion] + L-Carnitine [cytoplasm] + 13.5719 prot_Q8VDE6 [cytoplasm] => Ocosatetraenoylcarnitine [cytoplasm] + L-Carnitine [mitochondrion]. HMR 2760, encoded by Slc22a26.
- Ocosatetraenoylcarnitine [cytoplasm] + L-Carnitine [mitochondrion] + 1.24268 prot_Q8BWE8 [cytoplasm] => Ocosatetraenoylcarnitine [mitochondrion] + L-Carnitine [cytoplasm]. HMR 2760 (reversible), encoded by Slc22a28.
- Ocosatetraenoylcarnitine [mitochondrion] + L-Carnitine [cytoplasm] + 1.24268 prot_Q8BWE8 [cytoplasm] => Ocosatetraenoylcarnitine [cytoplasm] + L-Carnitine [mitochondrion]. HMR 2760, encoded by Slc22a28.
- Ocosatetraenoylcarnitine [cytoplasm] + L-Carnitine [mitochondrion] + 3.94468 prot_Q76M72 [cytoplasm] => Ocosatetraenoylcarnitine [mitochondrion] + L-Carnitine [cytoplasm]. HMR 2760 (reversible), encoded by Slc22a27.
- Ocosatetraenoylcarnitine [mitochondrion] + L-Carnitine [cytoplasm] + 3.94468 prot_Q76M72 [cytoplasm] => Ocosatetraenoylcarnitine [cytoplasm] + L-Carnitine [mitochondrion]. HMR 2760, encoded by Slc22a27.
- Ocosatetraenoylcarnitine [cytoplasm] + L-Carnitine [mitochondrion] + 1.49338 prot_A0JNU1 [cytoplasm] => Ocosatetraenoylcarnitine [mitochondrion] + L-Carnitine [cytoplasm]. HMR 2760 (reversible), encoded by Slc22a29.
- Ocosatetraenoylcarnitine [mitochondrion] + L-Carnitine [cytoplasm] + 1.49338 prot_A0JNU1 [cytoplasm] => Ocosatetraenoylcarnitine [cytoplasm] + L-Carnitine [mitochondrion]. HMR 2760, encoded by Slc22a29.
- Ocosatetraenoylcarnitine [cytoplasm] + L-Carnitine [mitochondrion] + 25.5549 prot_A0A3B2WB35 [cytoplasm] => Ocosatetraenoylcarnitine [mitochondrion] + L-Carnitine [cytoplasm]. HMR 2760 (reversible), encoded by Slc22a1.
- Ocosatetraenoylcarnitine [mitochondrion] + L-Carnitine [cytoplasm] + 25.5549 prot_A0A3B2WB35 [cytoplasm] => Ocosatetraenoylcarnitine [cytoplasm] + L-Carnitine [mitochondrion]. HMR 2760, encoded by Slc22a1.
- Ocosatetraenoylcarnitine [cytoplasm] + L-Carnitine [mitochondrion] + 5.36892 prot_Q7TPW6 [cytoplasm] => Ocosatetraenoylcarnitine [mitochondrion] + L-Carnitine [cytoplasm]. HMR 2760 (reversible), encoded by Slc25a20.
- Ocosatetraenoylcarnitine [mitochondrion] + L-Carnitine [cytoplasm] + 5.36892 prot_Q7TPW6 [cytoplasm] => Ocosatetraenoylcarnitine [cytoplasm] + L-Carnitine [mitochondrion]. HMR 2760, encoded by Slc25a20.
- Ocosatetraenoylcarnitine [cytoplasm] + L-Carnitine [mitochondrion] + 0.415778 prot_Q8BL03 [cytoplasm] => Ocosatetraenoylcarnitine [mitochondrion] + L-Carnitine [cytoplasm]. HMR 2760 (reversible), encoded by Slc25a29.
- Ocosatetraenoylcarnitine [mitochondrion] + L-Carnitine [cytoplasm] + 0.415778 prot_Q8BL03 [cytoplasm] => Ocosatetraenoylcarnitine [cytoplasm] + L-Carnitine [mitochondrion]. HMR 2760, encoded by Slc25a29.
- L-Carnitine [mitochondrion] + 4Z,7Z,10Z,13Z,16Z-Docosapentaenoylcarnitine [cytoplasm] + 7.81775 prot_Q8VCA0 [cytoplasm] => L-Carnitine [cytoplasm] + 4Z,7Z,10Z,13Z,16Z-Docosapentaenoylcarnitine [mitochondrion]. HMR 2764, encoded by Slc22a19.
- L-Carnitine [cytoplasm] + 4Z,7Z,10Z,13Z,16Z-Docosapentaenoylcarnitine [mitochondrion] + 7.81775 prot_Q8VCA0 [cytoplasm] => L-Carnitine [mitochondrion] + 4Z,7Z,10Z,13Z,16Z-Docosapentaenoylcarnitine [cytoplasm]. HMR 2764 (reversible), encoded by Slc22a19.
- L-Carnitine [mitochondrion] + 4Z,7Z,10Z,13Z,16Z-Docosapentaenoylcarnitine [cytoplasm] + 4.52644 prot_Q9Z306 [cytoplasm] => L-Carnitine [cytoplasm] + 4Z,7Z,10Z,13Z,16Z-Docosapentaenoylcarnitine [mitochondrion]. HMR 2764, encoded by Slc22a4.
- L-Carnitine [cytoplasm] + 4Z,7Z,10Z,13Z,16Z-Docosapentaenoylcarnitine [mitochondrion] + 4.52644 prot_Q9Z306 [cytoplasm] => L-Carnitine [mitochondrion] + 4Z,7Z,10Z,13Z,16Z-Docosapentaenoylcarnitine [cytoplasm]. HMR 2764 (reversible), encoded by Slc22a4.
- L-Carnitine [mitochondrion] + 4Z,7Z,10Z,13Z,16Z-Docosapentaenoylcarnitine [cytoplasm] + 3.09369 prot_Q810T7 [cytoplasm] => L-Carnitine [cytoplasm] + 4Z,7Z,10Z,13Z,16Z-Docosapentaenoylcarnitine [mitochondrion]. HMR 2764, encoded by Slc22a30.
- L-Carnitine [cytoplasm] + 4Z,7Z,10Z,13Z,16Z-Docosapentaenoylcarnitine [mitochondrion] + 3.09369 prot_Q810T7 [cytoplasm] => L-Carnitine [mitochondrion] + 4Z,7Z,10Z,13Z,16Z-Docosapentaenoylcarnitine [cytoplasm]. HMR 2764 (reversible), encoded by Slc22a30.
- L-Carnitine [mitochondrion] + 4Z,7Z,10Z,13Z,16Z-Docosapentaenoylcarnitine [cytoplasm] + 13.5719 prot_Q8VDE6 [cytoplasm] => L-Carnitine [cytoplasm] + 4Z,7Z,10Z,13Z,16Z-Docosapentaenoylcarnitine [mitochondrion]. HMR 2764, encoded by Slc22a26.
- L-Carnitine [cytoplasm] + 4Z,7Z,10Z,13Z,16Z-Docosapentaenoylcarnitine [mitochondrion] + 13.5719 prot_Q8VDE6 [cytoplasm] => L-Carnitine [mitochondrion] + 4Z,7Z,10Z,13Z,16Z-Docosapentaenoylcarnitine [cytoplasm]. HMR 2764 (reversible), encoded by Slc22a26.
- L-Carnitine [mitochondrion] + 4Z,7Z,10Z,13Z,16Z-Docosapentaenoylcarnitine [cytoplasm] + 1.24268 prot_Q8BWE8 [cytoplasm] => L-Carnitine [cytoplasm] + 4Z,7Z,10Z,13Z,16Z-Docosapentaenoylcarnitine [mitochondrion]. HMR 2764, encoded by Slc22a28.
- L-Carnitine [cytoplasm] + 4Z,7Z,10Z,13Z,16Z-Docosapentaenoylcarnitine [mitochondrion] + 1.24268 prot_Q8BWE8 [cytoplasm] => L-Carnitine [mitochondrion] + 4Z,7Z,10Z,13Z,16Z-Docosapentaenoylcarnitine [cytoplasm]. HMR 2764 (reversible), encoded by Slc22a28.
- L-Carnitine [mitochondrion] + 4Z,7Z,10Z,13Z,16Z-Docosapentaenoylcarnitine [cytoplasm] + 3.94468 prot_Q76M72 [cytoplasm] => L-Carnitine [cytoplasm] + 4Z,7Z,10Z,13Z,16Z-Docosapentaenoylcarnitine [mitochondrion]. HMR 2764, encoded by Slc22a27.
- L-Carnitine [cytoplasm] + 4Z,7Z,10Z,13Z,16Z-Docosapentaenoylcarnitine [mitochondrion] + 3.94468 prot_Q76M72 [cytoplasm] => L-Carnitine [mitochondrion] + 4Z,7Z,10Z,13Z,16Z-Docosapentaenoylcarnitine [cytoplasm]. HMR 2764 (reversible), encoded by Slc22a27.
- L-Carnitine [mitochondrion] + 4Z,7Z,10Z,13Z,16Z-Docosapentaenoylcarnitine [cytoplasm] + 1.49338 prot_A0JNU1 [cytoplasm] => L-Carnitine [cytoplasm] + 4Z,7Z,10Z,13Z,16Z-Docosapentaenoylcarnitine [mitochondrion]. HMR 2764, encoded by Slc22a29.
- L-Carnitine [cytoplasm] + 4Z,7Z,10Z,13Z,16Z-Docosapentaenoylcarnitine [mitochondrion] + 1.49338 prot_A0JNU1 [cytoplasm] => L-Carnitine [mitochondrion] + 4Z,7Z,10Z,13Z,16Z-Docosapentaenoylcarnitine [cytoplasm]. HMR 2764 (reversible), encoded by Slc22a29.
- L-Carnitine [mitochondrion] + 4Z,7Z,10Z,13Z,16Z-Docosapentaenoylcarnitine [cytoplasm] + 25.5549 prot_A0A3B2WB35 [cytoplasm] => L-Carnitine [cytoplasm] + 4Z,7Z,10Z,13Z,16Z-Docosapentaenoylcarnitine [mitochondrion]. HMR 2764, encoded by Slc22a1.
- L-Carnitine [cytoplasm] + 4Z,7Z,10Z,13Z,16Z-Docosapentaenoylcarnitine [mitochondrion] + 25.5549 prot_A0A3B2WB35 [cytoplasm] => L-Carnitine [mitochondrion] + 4Z,7Z,10Z,13Z,16Z-Docosapentaenoylcarnitine [cytoplasm]. HMR 2764 (reversible), encoded by Slc22a1.
- L-Carnitine [mitochondrion] + 4Z,7Z,10Z,13Z,16Z-Docosapentaenoylcarnitine [cytoplasm] + 5.36892 prot_Q7TPW6 [cytoplasm] => L-Carnitine [cytoplasm] + 4Z,7Z,10Z,13Z,16Z-Docosapentaenoylcarnitine [mitochondrion]. HMR 2764, encoded by Slc25a20.
- L-Carnitine [cytoplasm] + 4Z,7Z,10Z,13Z,16Z-Docosapentaenoylcarnitine [mitochondrion] + 5.36892 prot_Q7TPW6 [cytoplasm] => L-Carnitine [mitochondrion] + 4Z,7Z,10Z,13Z,16Z-Docosapentaenoylcarnitine [cytoplasm]. HMR 2764 (reversible), encoded by Slc25a20.
- L-Carnitine [mitochondrion] + 4Z,7Z,10Z,13Z,16Z-Docosapentaenoylcarnitine [cytoplasm] + 0.415778 prot_Q8BL03 [cytoplasm] => L-Carnitine [cytoplasm] + 4Z,7Z,10Z,13Z,16Z-Docosapentaenoylcarnitine [mitochondrion]. HMR 2764, encoded by Slc25a29.
- L-Carnitine [cytoplasm] + 4Z,7Z,10Z,13Z,16Z-Docosapentaenoylcarnitine [mitochondrion] + 0.415778 prot_Q8BL03 [cytoplasm] => L-Carnitine [mitochondrion] + 4Z,7Z,10Z,13Z,16Z-Docosapentaenoylcarnitine [cytoplasm]. HMR 2764 (reversible), encoded by Slc25a29.
- 11Z,14Z-Eicosadienoylcarnitine [cytoplasm] + L-Carnitine [mitochondrion] + 7.81775 prot_Q8VCA0 [cytoplasm] => 11Z,14Z-Eicosadienoylcarnitine [mitochondrion] + L-Carnitine [cytoplasm]. HMR 2769 (reversible), encoded by Slc22a19.
- 11Z,14Z-Eicosadienoylcarnitine [mitochondrion] + L-Carnitine [cytoplasm] + 7.81775 prot_Q8VCA0 [cytoplasm] => 11Z,14Z-Eicosadienoylcarnitine [cytoplasm] + L-Carnitine [mitochondrion]. HMR 2769, encoded by Slc22a19.
- 11Z,14Z-Eicosadienoylcarnitine [cytoplasm] + L-Carnitine [mitochondrion] + 4.52644 prot_Q9Z306 [cytoplasm] => 11Z,14Z-Eicosadienoylcarnitine [mitochondrion] + L-Carnitine [cytoplasm]. HMR 2769 (reversible), encoded by Slc22a4.
- 11Z,14Z-Eicosadienoylcarnitine [mitochondrion] + L-Carnitine [cytoplasm] + 4.52644 prot_Q9Z306 [cytoplasm] => 11Z,14Z-Eicosadienoylcarnitine [cytoplasm] + L-Carnitine [mitochondrion]. HMR 2769, encoded by Slc22a4.
- 11Z,14Z-Eicosadienoylcarnitine [cytoplasm] + L-Carnitine [mitochondrion] + 3.09369 prot_Q810T7 [cytoplasm] => 11Z,14Z-Eicosadienoylcarnitine [mitochondrion] + L-Carnitine [cytoplasm]. HMR 2769 (reversible), encoded by Slc22a30.
- 11Z,14Z-Eicosadienoylcarnitine [mitochondrion] + L-Carnitine [cytoplasm] + 3.09369 prot_Q810T7 [cytoplasm] => 11Z,14Z-Eicosadienoylcarnitine [cytoplasm] + L-Carnitine [mitochondrion]. HMR 2769, encoded by Slc22a30.
- 11Z,14Z-Eicosadienoylcarnitine [cytoplasm] + L-Carnitine [mitochondrion] + 13.5719 prot_Q8VDE6 [cytoplasm] => 11Z,14Z-Eicosadienoylcarnitine [mitochondrion] + L-Carnitine [cytoplasm]. HMR 2769 (reversible), encoded by Slc22a26.
- 11Z,14Z-Eicosadienoylcarnitine [mitochondrion] + L-Carnitine [cytoplasm] + 13.5719 prot_Q8VDE6 [cytoplasm] => 11Z,14Z-Eicosadienoylcarnitine [cytoplasm] + L-Carnitine [mitochondrion]. HMR 2769, encoded by Slc22a26.
- 11Z,14Z-Eicosadienoylcarnitine [cytoplasm] + L-Carnitine [mitochondrion] + 1.24268 prot_Q8BWE8 [cytoplasm] => 11Z,14Z-Eicosadienoylcarnitine [mitochondrion] + L-Carnitine [cytoplasm]. HMR 2769 (reversible), encoded by Slc22a28.
- 11Z,14Z-Eicosadienoylcarnitine [mitochondrion] + L-Carnitine [cytoplasm] + 1.24268 prot_Q8BWE8 [cytoplasm] => 11Z,14Z-Eicosadienoylcarnitine [cytoplasm] + L-Carnitine [mitochondrion]. HMR 2769, encoded by Slc22a28.
- 11Z,14Z-Eicosadienoylcarnitine [cytoplasm] + L-Carnitine [mitochondrion] + 3.94468 prot_Q76M72 [cytoplasm] => 11Z,14Z-Eicosadienoylcarnitine [mitochondrion] + L-Carnitine [cytoplasm]. HMR 2769 (reversible), encoded by Slc22a27.
- 11Z,14Z-Eicosadienoylcarnitine [mitochondrion] + L-Carnitine [cytoplasm] + 3.94468 prot_Q76M72 [cytoplasm] => 11Z,14Z-Eicosadienoylcarnitine [cytoplasm] + L-Carnitine [mitochondrion]. HMR 2769, encoded by Slc22a27.
- 11Z,14Z-Eicosadienoylcarnitine [cytoplasm] + L-Carnitine [mitochondrion] + 1.49338 prot_A0JNU1 [cytoplasm] => 11Z,14Z-Eicosadienoylcarnitine [mitochondrion] + L-Carnitine [cytoplasm]. HMR 2769 (reversible), encoded by Slc22a29.
- 11Z,14Z-Eicosadienoylcarnitine [mitochondrion] + L-Carnitine [cytoplasm] + 1.49338 prot_A0JNU1 [cytoplasm] => 11Z,14Z-Eicosadienoylcarnitine [cytoplasm] + L-Carnitine [mitochondrion]. HMR 2769, encoded by Slc22a29.
- 11Z,14Z-Eicosadienoylcarnitine [cytoplasm] + L-Carnitine [mitochondrion] + 25.5549 prot_A0A3B2WB35 [cytoplasm] => 11Z,14Z-Eicosadienoylcarnitine [mitochondrion] + L-Carnitine [cytoplasm]. HMR 2769 (reversible), encoded by Slc22a1.
- 11Z,14Z-Eicosadienoylcarnitine [mitochondrion] + L-Carnitine [cytoplasm] + 25.5549 prot_A0A3B2WB35 [cytoplasm] => 11Z,14Z-Eicosadienoylcarnitine [cytoplasm] + L-Carnitine [mitochondrion]. HMR 2769, encoded by Slc22a1.
- 11Z,14Z-Eicosadienoylcarnitine [cytoplasm] + L-Carnitine [mitochondrion] + 5.36892 prot_Q7TPW6 [cytoplasm] => 11Z,14Z-Eicosadienoylcarnitine [mitochondrion] + L-Carnitine [cytoplasm]. HMR 2769 (reversible), encoded by Slc25a20.
- 11Z,14Z-Eicosadienoylcarnitine [mitochondrion] + L-Carnitine [cytoplasm] + 5.36892 prot_Q7TPW6 [cytoplasm] => 11Z,14Z-Eicosadienoylcarnitine [cytoplasm] + L-Carnitine [mitochondrion]. HMR 2769, encoded by Slc25a20.
- 11Z,14Z-Eicosadienoylcarnitine [cytoplasm] + L-Carnitine [mitochondrion] + 0.415778 prot_Q8BL03 [cytoplasm] => 11Z,14Z-Eicosadienoylcarnitine [mitochondrion] + L-Carnitine [cytoplasm]. HMR 2769 (reversible), encoded by Slc25a29.
- 11Z,14Z-Eicosadienoylcarnitine [mitochondrion] + L-Carnitine [cytoplasm] + 0.415778 prot_Q8BL03 [cytoplasm] => 11Z,14Z-Eicosadienoylcarnitine [cytoplasm] + L-Carnitine [mitochondrion]. HMR 2769, encoded by Slc25a29.
- (11Z,14Z)-Icosadienoyl Coenzyme A [mitochondrion] + L-Carnitine [mitochondrion] + 0.195369 prot_H7BX88 [cytoplasm] => 11Z,14Z-Eicosadienoylcarnitine [mitochondrion] + CoA [mitochondrion]. Carnitine O-Acetyltransferase, encoded by Crat.
- 11Z,14Z-Eicosadienoylcarnitine [mitochondrion] + CoA [mitochondrion] + 0.195369 prot_H7BX88 [cytoplasm] => (11Z,14Z)-Icosadienoyl Coenzyme A [mitochondrion] + L-Carnitine [mitochondrion]. Carnitine O-Acetyltransferase (reversible), encoded by Crat.
- (11Z,14Z)-Icosadienoyl Coenzyme A [mitochondrion] + L-Carnitine [mitochondrion] + 0.0132414 prot_A2A8E7 [cytoplasm] => 11Z,14Z-Eicosadienoylcarnitine [mitochondrion] + CoA [mitochondrion]. Carnitine O-Acetyltransferase, encoded by Cpt2.
- 11Z,14Z-Eicosadienoylcarnitine [mitochondrion] + CoA [mitochondrion] + 0.0132414 prot_A2A8E7 [cytoplasm] => (11Z,14Z)-Icosadienoyl Coenzyme A [mitochondrion] + L-Carnitine [mitochondrion]. Carnitine O-Acetyltransferase (reversible), encoded by Cpt2.
- 13Z,16Z-Docosadienoylcarnitine [cytoplasm] + L-Carnitine [mitochondrion] + 7.81775 prot_Q8VCA0 [cytoplasm] => 13Z,16Z-Docosadienoylcarnitine [mitochondrion] + L-Carnitine [cytoplasm]. HMR 2772, encoded by Slc22a19.
- 13Z,16Z-Docosadienoylcarnitine [mitochondrion] + L-Carnitine [cytoplasm] + 7.81775 prot_Q8VCA0 [cytoplasm] => 13Z,16Z-Docosadienoylcarnitine [cytoplasm] + L-Carnitine [mitochondrion]. HMR 2772 (reversible), encoded by Slc22a19.
- 13Z,16Z-Docosadienoylcarnitine [cytoplasm] + L-Carnitine [mitochondrion] + 4.52644 prot_Q9Z306 [cytoplasm] => 13Z,16Z-Docosadienoylcarnitine [mitochondrion] + L-Carnitine [cytoplasm]. HMR 2772, encoded by Slc22a4.
- 13Z,16Z-Docosadienoylcarnitine [mitochondrion] + L-Carnitine [cytoplasm] + 4.52644 prot_Q9Z306 [cytoplasm] => 13Z,16Z-Docosadienoylcarnitine [cytoplasm] + L-Carnitine [mitochondrion]. HMR 2772 (reversible), encoded by Slc22a4.
- 13Z,16Z-Docosadienoylcarnitine [cytoplasm] + L-Carnitine [mitochondrion] + 3.09369 prot_Q810T7 [cytoplasm] => 13Z,16Z-Docosadienoylcarnitine [mitochondrion] + L-Carnitine [cytoplasm]. HMR 2772, encoded by Slc22a30.
- 13Z,16Z-Docosadienoylcarnitine [mitochondrion] + L-Carnitine [cytoplasm] + 3.09369 prot_Q810T7 [cytoplasm] => 13Z,16Z-Docosadienoylcarnitine [cytoplasm] + L-Carnitine [mitochondrion]. HMR 2772 (reversible), encoded by Slc22a30.
- 13Z,16Z-Docosadienoylcarnitine [cytoplasm] + L-Carnitine [mitochondrion] + 13.5719 prot_Q8VDE6 [cytoplasm] => 13Z,16Z-Docosadienoylcarnitine [mitochondrion] + L-Carnitine [cytoplasm]. HMR 2772, encoded by Slc22a26.
- 13Z,16Z-Docosadienoylcarnitine [mitochondrion] + L-Carnitine [cytoplasm] + 13.5719 prot_Q8VDE6 [cytoplasm] => 13Z,16Z-Docosadienoylcarnitine [cytoplasm] + L-Carnitine [mitochondrion]. HMR 2772 (reversible), encoded by Slc22a26.
- 13Z,16Z-Docosadienoylcarnitine [cytoplasm] + L-Carnitine [mitochondrion] + 1.24268 prot_Q8BWE8 [cytoplasm] => 13Z,16Z-Docosadienoylcarnitine [mitochondrion] + L-Carnitine [cytoplasm]. HMR 2772, encoded by Slc22a28.
- 13Z,16Z-Docosadienoylcarnitine [mitochondrion] + L-Carnitine [cytoplasm] + 1.24268 prot_Q8BWE8 [cytoplasm] => 13Z,16Z-Docosadienoylcarnitine [cytoplasm] + L-Carnitine [mitochondrion]. HMR 2772 (reversible), encoded by Slc22a28.
- 13Z,16Z-Docosadienoylcarnitine [cytoplasm] + L-Carnitine [mitochondrion] + 3.94468 prot_Q76M72 [cytoplasm] => 13Z,16Z-Docosadienoylcarnitine [mitochondrion] + L-Carnitine [cytoplasm]. HMR 2772, encoded by Slc22a27.
- 13Z,16Z-Docosadienoylcarnitine [mitochondrion] + L-Carnitine [cytoplasm] + 3.94468 prot_Q76M72 [cytoplasm] => 13Z,16Z-Docosadienoylcarnitine [cytoplasm] + L-Carnitine [mitochondrion]. HMR 2772 (reversible), encoded by Slc22a27.
- 13Z,16Z-Docosadienoylcarnitine [cytoplasm] + L-Carnitine [mitochondrion] + 1.49338 prot_A0JNU1 [cytoplasm] => 13Z,16Z-Docosadienoylcarnitine [mitochondrion] + L-Carnitine [cytoplasm]. HMR 2772, encoded by Slc22a29.
- 13Z,16Z-Docosadienoylcarnitine [mitochondrion] + L-Carnitine [cytoplasm] + 1.49338 prot_A0JNU1 [cytoplasm] => 13Z,16Z-Docosadienoylcarnitine [cytoplasm] + L-Carnitine [mitochondrion]. HMR 2772 (reversible), encoded by Slc22a29.
- 13Z,16Z-Docosadienoylcarnitine [cytoplasm] + L-Carnitine [mitochondrion] + 25.5549 prot_A0A3B2WB35 [cytoplasm] => 13Z,16Z-Docosadienoylcarnitine [mitochondrion] + L-Carnitine [cytoplasm]. HMR 2772, encoded by Slc22a1.
- 13Z,16Z-Docosadienoylcarnitine [mitochondrion] + L-Carnitine [cytoplasm] + 25.5549 prot_A0A3B2WB35 [cytoplasm] => 13Z,16Z-Docosadienoylcarnitine [cytoplasm] + L-Carnitine [mitochondrion]. HMR 2772 (reversible), encoded by Slc22a1.
- 13Z,16Z-Docosadienoylcarnitine [cytoplasm] + L-Carnitine [mitochondrion] + 5.36892 prot_Q7TPW6 [cytoplasm] => 13Z,16Z-Docosadienoylcarnitine [mitochondrion] + L-Carnitine [cytoplasm]. HMR 2772, encoded by Slc25a20.
- 13Z,16Z-Docosadienoylcarnitine [mitochondrion] + L-Carnitine [cytoplasm] + 5.36892 prot_Q7TPW6 [cytoplasm] => 13Z,16Z-Docosadienoylcarnitine [cytoplasm] + L-Carnitine [mitochondrion]. HMR 2772 (reversible), encoded by Slc25a20.
- 13Z,16Z-Docosadienoylcarnitine [cytoplasm] + L-Carnitine [mitochondrion] + 0.415778 prot_Q8BL03 [cytoplasm] => 13Z,16Z-Docosadienoylcarnitine [mitochondrion] + L-Carnitine [cytoplasm]. HMR 2772, encoded by Slc25a29.
- 13Z,16Z-Docosadienoylcarnitine [mitochondrion] + L-Carnitine [cytoplasm] + 0.415778 prot_Q8BL03 [cytoplasm] => 13Z,16Z-Docosadienoylcarnitine [cytoplasm] + L-Carnitine [mitochondrion]. HMR 2772 (reversible), encoded by Slc25a29.
- 13Z,16Z-Docosadienoyl Coenzyme A [mitochondrion] + L-Carnitine [mitochondrion] + 0.195369 prot_H7BX88 [cytoplasm] => 13Z,16Z-Docosadienoylcarnitine [mitochondrion] + CoA [mitochondrion] + H+ [mitochondrion]. Carnitine O-Acetyltransferase, encoded by Crat.
- 13Z,16Z-Docosadienoylcarnitine [mitochondrion] + CoA [mitochondrion] + H+ [mitochondrion] + 0.195369 prot_H7BX88 [cytoplasm] => 13Z,16Z-Docosadienoyl Coenzyme A [mitochondrion] + L-Carnitine [mitochondrion]. Carnitine O-Acetyltransferase (reversible), encoded by Crat.
- 13Z,16Z-Docosadienoyl Coenzyme A [mitochondrion] + L-Carnitine [mitochondrion] + 0.0132414 prot_A2A8E7 [cytoplasm] => 13Z,16Z-Docosadienoylcarnitine [mitochondrion] + CoA [mitochondrion] + H+ [mitochondrion]. Carnitine O-Acetyltransferase, encoded by Cpt2.
- 13Z,16Z-Docosadienoylcarnitine [mitochondrion] + CoA [mitochondrion] + H+ [mitochondrion] + 0.0132414 prot_A2A8E7 [cytoplasm] => 13Z,16Z-Docosadienoyl Coenzyme A [mitochondrion] + L-Carnitine [mitochondrion]. Carnitine O-Acetyltransferase (reversible), encoded by Cpt2.
- 10Z,13Z,16Z-Docosatrienoylcarnitine [cytoplasm] + L-Carnitine [mitochondrion] + 5.69152 prot_Q8VCA0 [cytoplasm] => 10Z,13Z,16Z-Docosatrienoylcarnitine [mitochondrion] + L-Carnitine [cytoplasm]. HMR 2775, encoded by Slc22a19.
- 10Z,13Z,16Z-Docosatrienoylcarnitine [mitochondrion] + L-Carnitine [cytoplasm] + 5.69152 prot_Q8VCA0 [cytoplasm] => 10Z,13Z,16Z-Docosatrienoylcarnitine [cytoplasm] + L-Carnitine [mitochondrion]. HMR 2775 (reversible), encoded by Slc22a19.
- 10Z,13Z,16Z-Docosatrienoylcarnitine [cytoplasm] + L-Carnitine [mitochondrion] + 3.44526 prot_Q9Z306 [cytoplasm] => 10Z,13Z,16Z-Docosatrienoylcarnitine [mitochondrion] + L-Carnitine [cytoplasm]. HMR 2775, encoded by Slc22a4.
- 10Z,13Z,16Z-Docosatrienoylcarnitine [mitochondrion] + L-Carnitine [cytoplasm] + 3.44526 prot_Q9Z306 [cytoplasm] => 10Z,13Z,16Z-Docosatrienoylcarnitine [cytoplasm] + L-Carnitine [mitochondrion]. HMR 2775 (reversible), encoded by Slc22a4.
- 10Z,13Z,16Z-Docosatrienoylcarnitine [cytoplasm] + L-Carnitine [mitochondrion] + 2.16275 prot_Q810T7 [cytoplasm] => 10Z,13Z,16Z-Docosatrienoylcarnitine [mitochondrion] + L-Carnitine [cytoplasm]. HMR 2775, encoded by Slc22a30.
- 10Z,13Z,16Z-Docosatrienoylcarnitine [mitochondrion] + L-Carnitine [cytoplasm] + 2.16275 prot_Q810T7 [cytoplasm] => 10Z,13Z,16Z-Docosatrienoylcarnitine [cytoplasm] + L-Carnitine [mitochondrion]. HMR 2775 (reversible), encoded by Slc22a30.
- 10Z,13Z,16Z-Docosatrienoylcarnitine [cytoplasm] + L-Carnitine [mitochondrion] + 7.2085 prot_Q8VDE6 [cytoplasm] => 10Z,13Z,16Z-Docosatrienoylcarnitine [mitochondrion] + L-Carnitine [cytoplasm]. HMR 2775, encoded by Slc22a26.
- 10Z,13Z,16Z-Docosatrienoylcarnitine [mitochondrion] + L-Carnitine [cytoplasm] + 7.2085 prot_Q8VDE6 [cytoplasm] => 10Z,13Z,16Z-Docosatrienoylcarnitine [cytoplasm] + L-Carnitine [mitochondrion]. HMR 2775 (reversible), encoded by Slc22a26.
- 10Z,13Z,16Z-Docosatrienoylcarnitine [cytoplasm] + L-Carnitine [mitochondrion] + 1.02091 prot_Q8BWE8 [cytoplasm] => 10Z,13Z,16Z-Docosatrienoylcarnitine [mitochondrion] + L-Carnitine [cytoplasm]. HMR 2775, encoded by Slc22a28.
- 10Z,13Z,16Z-Docosatrienoylcarnitine [mitochondrion] + L-Carnitine [cytoplasm] + 1.02091 prot_Q8BWE8 [cytoplasm] => 10Z,13Z,16Z-Docosatrienoylcarnitine [cytoplasm] + L-Carnitine [mitochondrion]. HMR 2775 (reversible), encoded by Slc22a28.
- 10Z,13Z,16Z-Docosatrienoylcarnitine [cytoplasm] + L-Carnitine [mitochondrion] + 2.79299 prot_Q76M72 [cytoplasm] => 10Z,13Z,16Z-Docosatrienoylcarnitine [mitochondrion] + L-Carnitine [cytoplasm]. HMR 2775, encoded by Slc22a27.
- 10Z,13Z,16Z-Docosatrienoylcarnitine [mitochondrion] + L-Carnitine [cytoplasm] + 2.79299 prot_Q76M72 [cytoplasm] => 10Z,13Z,16Z-Docosatrienoylcarnitine [cytoplasm] + L-Carnitine [mitochondrion]. HMR 2775 (reversible), encoded by Slc22a27.
- 10Z,13Z,16Z-Docosatrienoylcarnitine [cytoplasm] + L-Carnitine [mitochondrion] + 1.22005 prot_A0JNU1 [cytoplasm] => 10Z,13Z,16Z-Docosatrienoylcarnitine [mitochondrion] + L-Carnitine [cytoplasm]. HMR 2775, encoded by Slc22a29.
- 10Z,13Z,16Z-Docosatrienoylcarnitine [mitochondrion] + L-Carnitine [cytoplasm] + 1.22005 prot_A0JNU1 [cytoplasm] => 10Z,13Z,16Z-Docosatrienoylcarnitine [cytoplasm] + L-Carnitine [mitochondrion]. HMR 2775 (reversible), encoded by Slc22a29.
- 10Z,13Z,16Z-Docosatrienoylcarnitine [cytoplasm] + L-Carnitine [mitochondrion] + 10.7139 prot_A0A3B2WB35 [cytoplasm] => 10Z,13Z,16Z-Docosatrienoylcarnitine [mitochondrion] + L-Carnitine [cytoplasm]. HMR 2775, encoded by Slc22a1.
- 10Z,13Z,16Z-Docosatrienoylcarnitine [mitochondrion] + L-Carnitine [cytoplasm] + 10.7139 prot_A0A3B2WB35 [cytoplasm] => 10Z,13Z,16Z-Docosatrienoylcarnitine [cytoplasm] + L-Carnitine [mitochondrion]. HMR 2775 (reversible), encoded by Slc22a1.
- 10Z,13Z,16Z-Docosatrienoylcarnitine [cytoplasm] + L-Carnitine [mitochondrion] + 3.24655 prot_Q7TPW6 [cytoplasm] => 10Z,13Z,16Z-Docosatrienoylcarnitine [mitochondrion] + L-Carnitine [cytoplasm]. HMR 2775, encoded by Slc25a20.
- 10Z,13Z,16Z-Docosatrienoylcarnitine [mitochondrion] + L-Carnitine [cytoplasm] + 3.24655 prot_Q7TPW6 [cytoplasm] => 10Z,13Z,16Z-Docosatrienoylcarnitine [cytoplasm] + L-Carnitine [mitochondrion]. HMR 2775 (reversible), encoded by Slc25a20.
- 10Z,13Z,16Z-Docosatrienoylcarnitine [cytoplasm] + L-Carnitine [mitochondrion] + 0.25969 prot_Q8BL03 [cytoplasm] => 10Z,13Z,16Z-Docosatrienoylcarnitine [mitochondrion] + L-Carnitine [cytoplasm]. HMR 2775, encoded by Slc25a29.
- 10Z,13Z,16Z-Docosatrienoylcarnitine [mitochondrion] + L-Carnitine [cytoplasm] + 0.25969 prot_Q8BL03 [cytoplasm] => 10Z,13Z,16Z-Docosatrienoylcarnitine [cytoplasm] + L-Carnitine [mitochondrion]. HMR 2775 (reversible), encoded by Slc25a29.
- 10Z,13Z,16Z-Docosatrienoyl Coenzyme A [mitochondrion] + L-Carnitine [mitochondrion] + 0.195369 prot_H7BX88 [cytoplasm] => 10Z,13Z,16Z-Docosatrienoylcarnitine [mitochondrion] + CoA [mitochondrion]. Carnitine O-Acetyltransferase, encoded by Crat.
- 10Z,13Z,16Z-Docosatrienoylcarnitine [mitochondrion] + CoA [mitochondrion] + 0.195369 prot_H7BX88 [cytoplasm] => 10Z,13Z,16Z-Docosatrienoyl Coenzyme A [mitochondrion] + L-Carnitine [mitochondrion]. Carnitine O-Acetyltransferase (reversible), encoded by Crat.
- 10Z,13Z,16Z-Docosatrienoyl Coenzyme A [mitochondrion] + L-Carnitine [mitochondrion] + 0.0132414 prot_A2A8E7 [cytoplasm] => 10Z,13Z,16Z-Docosatrienoylcarnitine [mitochondrion] + CoA [mitochondrion]. Carnitine O-Acetyltransferase, encoded by Cpt2.
- 10Z,13Z,16Z-Docosatrienoylcarnitine [mitochondrion] + CoA [mitochondrion] + 0.0132414 prot_A2A8E7 [cytoplasm] => 10Z,13Z,16Z-Docosatrienoyl Coenzyme A [mitochondrion] + L-Carnitine [mitochondrion]. Carnitine O-Acetyltransferase (reversible), encoded by Cpt2.
- L-Carnitine [mitochondrion] + 4,8-Dimethylnonanoyl Carnitine [cytoplasm] => L-Carnitine [cytoplasm] + 4,8-Dimethylnonanoyl Carnitine [mitochondrion]. HMR 3520, no gene assigned.
- L-Carnitine [cytoplasm] + 4,8-Dimethylnonanoyl Carnitine [mitochondrion] => L-Carnitine [mitochondrion] + 4,8-Dimethylnonanoyl Carnitine [cytoplasm]. HMR 3520 (reversible), no gene assigned.
- L-Carnitine [mitochondrion] + 2,6 Dimethylheptanoyl Carnitine [cytoplasm] => L-Carnitine [cytoplasm] + 2,6 Dimethylheptanoyl Carnitine [mitochondrion]. HMR 8418, no gene assigned.
- L-Carnitine [cytoplasm] + 2,6 Dimethylheptanoyl Carnitine [mitochondrion] => L-Carnitine [mitochondrion] + 2,6 Dimethylheptanoyl Carnitine [cytoplasm]. HMR 8418 (reversible), no gene assigned.
- L-Carnitine [mitochondrion] + 0.195369 prot_H7BX88 [cytoplasm] + 11Z-Octadecenoyl Coenzyme A [mitochondrion] => CoA [mitochondrion] + Octadecenoylcarnitine(7) [mitochondrion]. Carnitine transferase (reversible), encoded by Crat.
- CoA [mitochondrion] + 0.195369 prot_H7BX88 [cytoplasm] + Octadecenoylcarnitine(7) [mitochondrion] => L-Carnitine [mitochondrion] + 11Z-Octadecenoyl Coenzyme A [mitochondrion]. Carnitine transferase, encoded by Crat.
- L-Carnitine [mitochondrion] + 0.0132414 prot_A2A8E7 [cytoplasm] + 11Z-Octadecenoyl Coenzyme A [mitochondrion] => CoA [mitochondrion] + Octadecenoylcarnitine(7) [mitochondrion]. Carnitine transferase (reversible), encoded by Cpt2.
- CoA [mitochondrion] + 0.0132414 prot_A2A8E7 [cytoplasm] + Octadecenoylcarnitine(7) [mitochondrion] => L-Carnitine [mitochondrion] + 11Z-Octadecenoyl Coenzyme A [mitochondrion]. Carnitine transferase, encoded by Cpt2.
- Malonyl-Carnitin [cytoplasm] + L-Carnitine [mitochondrion] => Malonyl-Carnitin [mitochondrion] + L-Carnitine [cytoplasm]. Facilitated Diffusion (reversible), no gene assigned.
- Malonyl-Carnitin [mitochondrion] + L-Carnitine [cytoplasm] => Malonyl-Carnitin [cytoplasm] + L-Carnitine [mitochondrion]. Facilitated Diffusion, no gene assigned.
- Octanoyl Carnitine [cytoplasm] + L-Carnitine [mitochondrion] + 5.36892 prot_Q7TPW6 [cytoplasm] => Octanoyl Carnitine [mitochondrion] + L-Carnitine [cytoplasm]. Mitochondrial Carrier (Mc) Tcdb:2.A.29.8.3, encoded by Slc25a20.
- Octanoyl Carnitine [mitochondrion] + L-Carnitine [cytoplasm] + 5.36892 prot_Q7TPW6 [cytoplasm] => Octanoyl Carnitine [cytoplasm] + L-Carnitine [mitochondrion]. Mitochondrial Carrier (Mc) Tcdb:2.A.29.8.3 (reversible), encoded by Slc25a20.
- L-Carnitine [mitochondrion] + O-Propanoylcarnitine [cytoplasm] + 3.94283 prot_Q7TPW6 [cytoplasm] => L-Carnitine [cytoplasm] + O-Propanoylcarnitine [mitochondrion]. Mitochondrial Carrier (Mc) Tcdb:2.A.29.8.3, encoded by Slc25a20.
- C20:4 Carnitine [peroxisome] + L-Carnitine [cytoplasm] => C20:4 Carnitine [cytoplasm] + L-Carnitine [peroxisome]. Facilitated diffusion, no gene assigned.
- L-Carnitine [cytoplasm] + O-Propanoylcarnitine [mitochondrion] + 3.94283 prot_Q7TPW6 [cytoplasm] => L-Carnitine [mitochondrion] + O-Propanoylcarnitine [cytoplasm]. Mitochondrial Carrier (Mc) Tcdb:2.A.29.8.3 (reversible), encoded by Slc25a20.
- Butyryl Carnitine [cytoplasm] + L-Carnitine [mitochondrion] + 5.36892 prot_Q7TPW6 [cytoplasm] => Butyryl Carnitine [mitochondrion] + L-Carnitine [cytoplasm]. Mitochondrial Carrier (Mc) Tcdb:2.A.29.8.3, encoded by Slc25a20.
- Butyryl Carnitine [mitochondrion] + 0.984743 prot_Q7TPW6 [cytoplasm] => Butyryl Carnitine [cytoplasm]. Transport of bytyrylcarnitine into mitochondrial matrix (reversible), encoded by Slc25a20.
- Butyryl Carnitine [cytoplasm] + 0.984743 prot_Q7TPW6 [cytoplasm] => Butyryl Carnitine [mitochondrion]. Transport of bytyrylcarnitine into mitochondrial matrix, encoded by Slc25a20.
- Butyryl Carnitine [mitochondrion] + L-Carnitine [cytoplasm] + 5.36892 prot_Q7TPW6 [cytoplasm] => Butyryl Carnitine [cytoplasm] + L-Carnitine [mitochondrion]. Mitochondrial Carrier (Mc) Tcdb:2.A.29.8.3 (reversible), encoded by Slc25a20.
- L-Carnitine [mitochondrion] + Hexadecenoate (N-C16:1) [cytoplasm] => L-Carnitine [cytoplasm] + Hexadecenoate (N-C16:1) [mitochondrion]. Transport of Hexadecenoate (N-C16:1) via Carnitine Antiport, Mitochondrial, no gene assigned.
- L-Carnitine [cytoplasm] + Hexadecenoate (N-C16:1) [mitochondrion] => L-Carnitine [mitochondrion] + Hexadecenoate (N-C16:1) [cytoplasm]. Transport of Hexadecenoate (N-C16:1) via Carnitine Antiport, Mitochondrial (reversible), no gene assigned.
- Acetyl-Threonine [mitochondrion] => Acetyl-Threonine [cytoplasm]. Intra-Cellular Transport of Acetyl-Threonine, no gene assigned.
- Acetyl-Threonine [cytoplasm] => Acetyl-Threonine [mitochondrion]. Intra-Cellular Transport of Acetyl-Threonine (reversible), no gene assigned.
- Acetate [cytoplasm] + H+ [cytoplasm] => Acetate [mitochondrion] + H+ [mitochondrion]. Acetate mitochondrial transport via proton symport, no gene assigned.
- Acetate [mitochondrion] + H+ [mitochondrion] => Acetate [cytoplasm] + H+ [cytoplasm]. Acetate mitochondrial transport via proton symport (reversible), no gene assigned.
- Adenosine [cytoplasm] + 2.9333 prot_A8VP81 [cytoplasm] => Adenosine [mitochondrion]. Equilibrative nucleoside transporter, mitochondrial, encoded by Slc29a1.
- Adenosine [mitochondrion] + 2.9333 prot_A8VP81 [cytoplasm] => Adenosine [cytoplasm]. Equilibrative nucleoside transporter, mitochondrial (reversible), encoded by Slc29a1.
- Agmatine [cytoplasm] => Agmatine [mitochondrion]. Agmatine transport from cytosol to the mitochondria, no gene assigned.
- Agmatine [mitochondrion] => Agmatine [cytoplasm]. Agmatine transport from cytosol to the mitochondria (reversible), no gene assigned.
- S-Adenosyl-L-Homocysteine [cytoplasm] => S-Adenosyl-L-Homocysteine [mitochondrion]. S adenosyl L homocysteine reversible transport  mitochondrial, no gene assigned.
- S-Adenosyl-L-Homocysteine [mitochondrion] => S-Adenosyl-L-Homocysteine [cytoplasm]. S adenosyl L homocysteine reversible transport  mitochondrial (reversible), no gene assigned.
- S-Adenosyl-L-Homocysteine [cytoplasm] + S-Adenosyl-L-Methionine [mitochondrion] + 21.3362 prot_A0A0N4SUT5 [cytoplasm] => S-Adenosyl-L-Homocysteine [mitochondrion] + S-Adenosyl-L-Methionine [cytoplasm]. S-Adenosyl-L-methionine reversible transport, mitochondrial (reversible), encoded by Slc25a26.
- S-Adenosyl-L-Homocysteine [mitochondrion] + S-Adenosyl-L-Methionine [cytoplasm] + 21.3362 prot_A0A0N4SUT5 [cytoplasm] => S-Adenosyl-L-Homocysteine [cytoplasm] + S-Adenosyl-L-Methionine [mitochondrion]. S-Adenosyl-L-methionine reversible transport, mitochondrial, encoded by Slc25a26.
- S-Adenosyl-L-Methionine [mitochondrion] => S-Adenosyl-L-Methionine [cytoplasm]. S Adenosyl L methionine reversible transport  mitochondrial (reversible), no gene assigned.
- S-Adenosyl-L-Methionine [cytoplasm] => S-Adenosyl-L-Methionine [mitochondrion]. S Adenosyl L methionine reversible transport  mitochondrial, no gene assigned.
- 2-Oxoglutarate [cytoplasm] + Citrate [mitochondrion] + 0.0811782 prot_F6VVY4 [cytoplasm] => 2-Oxoglutarate [mitochondrion] + Citrate [cytoplasm]. Dicarboxylate/tricarboxylate carrier (akg:cit), mitochondrial, encoded by Slc25a1.
- 2-Oxoglutarate [mitochondrion] + Citrate [cytoplasm] + 0.0811782 prot_F6VVY4 [cytoplasm] => 2-Oxoglutarate [cytoplasm] + Citrate [mitochondrion]. Dicarboxylate/tricarboxylate carrier (akg:cit), mitochondrial (reversible), encoded by Slc25a1.
- 2-Oxoglutarate [cytoplasm] + (S)-Malate [mitochondrion] + 50.0396 prot_Q5SX53 [cytoplasm] => 2-Oxoglutarate [mitochondrion] + (S)-Malate [cytoplasm]. Dicarboxylate/tricarboxylate carrier (mal:akg), mitochondrial (reversible), encoded by Slc25a11.